A KEGG organism pathway
Organism: Altererythrobacter arenosus (Prokaryotes > Bacteria > Alphaproteobacteria > Altererythrobacter)
Genes are placed on KEGG's reference pathway by orthology. The organism may not use every step.
Only part of this genome's gene assignments is listed here. (part 1 of 2)

Reaction sequence 1:
(1) Pyruvate <=> (S)-2-Acetolactate. (S)-2-Acetolactate + CO2 <=> 2 Pyruvate (R00226, EC 2.2.1.6). Catalysed by acetolactate synthase I/III small subunit: ilvN (P7228_13215).
(2) (S)-2-Acetolactate <=> 3-Hydroxy-3-methyl-2-oxobutanoic acid (R05071, EC 1.1.1.86). Catalysed by ketol-acid reductoisomerase: ilvC (P7228_13210).
(3) 3-Hydroxy-3-methyl-2-oxobutanoic acid <=> (R)-2,3-Dihydroxy-3-methylbutanoate. (R)-2,3-Dihydroxy-3-methylbutanoate + NADP+ <=> 3-Hydroxy-3-methyl-2-oxobutanoic acid + NADPH + H+ (R04440, EC 1.1.1.86). Catalysed by ketol-acid reductoisomerase: ilvC.
* Alternative to steps 2-3: (S)-2-Acetolactate => (R)-2,3-Dihydroxy-3-methylbutanoate. (R)-2,3-Dihydroxy-3-methylbutanoate + NADP+ <=> (S)-2-Acetolactate + NADPH + H+ (R04439, EC 1.1.1.86). Catalysed by ketol-acid reductoisomerase: ilvC.
(4) (R)-2,3-Dihydroxy-3-methylbutanoate <=> 3-Methyl-2-oxobutanoic acid. (R)-2,3-Dihydroxy-3-methylbutanoate <=> 3-Methyl-2-oxobutanoic acid + H2O (R04441, EC 4.2.1.9). Catalysed by dihydroxy-acid dehydratase: ilvD (P7228_07860), ilvD (P7228_14595).
(5) 3-Methyl-2-oxobutanoic acid <=> L-Valine. L-Valine + 2-Oxoglutarate <=> 3-Methyl-2-oxobutanoic acid + L-Glutamate (R01214, EC 2.6.1.42). Catalysed by branched-chain amino acid aminotransferase: P7228_11380.
(6) New starting compound: 2-Oxobutanoate <=> (S)-2-Aceto-2-hydroxybutanoate. Pyruvate + 2-Oxobutanoate <=> (S)-2-Aceto-2-hydroxybutanoate + CO2 (R08648, EC 2.2.1.6). Catalysed by acetolactate synthase I/III small subunit: ilvN.
(7) (S)-2-Aceto-2-hydroxybutanoate <=> (R)-3-Hydroxy-3-methyl-2-oxopentanoate (R05069, EC 1.1.1.86). Catalysed by ketol-acid reductoisomerase: ilvC.
(8) (R)-3-Hydroxy-3-methyl-2-oxopentanoate <=> (R)-2,3-Dihydroxy-3-methylpentanoate. (R)-2,3-Dihydroxy-3-methylpentanoate + NADP+ <=> (R)-3-Hydroxy-3-methyl-2-oxopentanoate + NADPH + H+ (R05068, EC 1.1.1.86). Catalysed by ketol-acid reductoisomerase: ilvC.
(9) (R)-2,3-Dihydroxy-3-methylpentanoate <=> (S)-3-Methyl-2-oxopentanoic acid. (R)-2,3-Dihydroxy-3-methylpentanoate <=> (S)-3-Methyl-2-oxopentanoic acid + H2O (R05070, EC 4.2.1.9). Catalysed by dihydroxy-acid dehydratase: ilvD.
(10) (S)-3-Methyl-2-oxopentanoic acid <=> L-Isoleucine. L-Isoleucine + 2-Oxoglutarate <=> (S)-3-Methyl-2-oxopentanoic acid + L-Glutamate (R02199, EC 2.6.1.42). Catalysed by branched-chain amino acid aminotransferase: P7228_11380.

Reaction sequence 2:
(1) 5-Phospho-alpha-D-ribose 1-diphosphate <=> 1-(5-Phospho-D-ribosyl)-ATP. 1-(5-Phospho-D-ribosyl)-ATP + Diphosphate <=> ATP + 5-Phospho-alpha-D-ribose 1-diphosphate (R01071, EC 2.4.2.17). Catalysed by ATP phosphoribosyltransferase: hisG (P7228_00740).
(2) 1-(5-Phospho-D-ribosyl)-ATP <=> Phosphoribosyl-AMP. 1-(5-Phospho-D-ribosyl)-ATP + H2O <=> Phosphoribosyl-AMP + Diphosphate (R04035, EC 3.6.1.31). Catalysed by phosphoribosyl-ATP pyrophosphohydrolase: P7228_09740.
(3) Phosphoribosyl-AMP <=> 5-(5-Phospho-D-ribosylaminoformimino)-1-(5-phosphoribosyl)-imidazole-4-carboxamide. Phosphoribosyl-AMP + H2O <=> 5-(5-Phospho-D-ribosylaminoformimino)-1-(5-phosphoribosyl)-imidazole-4-carboxamide (R04037, EC 3.5.4.19). Catalysed by phosphoribosyl-AMP cyclohydrolase: hisI (P7228_13600).
(4) 5-(5-Phospho-D-ribosylaminoformimino)-1-(5-phosphoribosyl)-imidazole-4-carboxamide <=> N-(5'-Phospho-D-1'-ribulosylformimino)-5-amino-1-(5''-phospho-D-ribosyl)-4-imidazolecarboxamide (R04640, EC 5.3.1.16). Catalysed by phosphoribosylformimino-5-aminoimidazole carboxamide ribotide isomerase: hisA (P7228_09725).
(5) N-(5'-Phospho-D-1'-ribulosylformimino)-5-amino-1-(5''-phospho-D-ribosyl)-4-imidazolecarboxamide <=> D-erythro-1-(Imidazol-4-yl)glycerol 3-phosphate. N-(5'-Phospho-D-1'-ribulosylformimino)-5-amino-1-(5''-phospho-D-ribosyl)-4-imidazolecarboxamide + L-Glutamine <=> D-erythro-1-(Imidazol-4-yl)glycerol 3-phosphate + 1-(5'-Phosphoribosyl)-5-amino-4-imidazolecarboxamide + L-Glutamate (R04558, EC 4.3.2.10). Catalysed by imidazole glycerol-phosphate synthase subunit HisH: hisH (P7228_06560), hisH (P7228_09720).
(6) D-erythro-1-(Imidazol-4-yl)glycerol 3-phosphate <=> 3-(Imidazol-4-yl)-2-oxopropyl phosphate. D-erythro-1-(Imidazol-4-yl)glycerol 3-phosphate <=> 3-(Imidazol-4-yl)-2-oxopropyl phosphate + H2O (R03457, EC 4.2.1.19). Catalysed by imidazoleglycerol-phosphate dehydratase: hisB (P7228_09715).
(7) 3-(Imidazol-4-yl)-2-oxopropyl phosphate <=> L-Histidinol phosphate. L-Histidinol phosphate + 2-Oxoglutarate <=> 3-(Imidazol-4-yl)-2-oxopropyl phosphate + L-Glutamate (R03243, EC 2.6.1.9). Catalysed by histidinol-phosphate aminotransferase: hisC (P7228_04450).
(8) L-Histidinol phosphate <=> L-Histidinol. L-Histidinol phosphate + H2O <=> L-Histidinol + Orthophosphate (R03013, EC 3.1.3.15). Catalysed by histidinol-phosphatase: hisN (P7228_07000).
(9) L-Histidinol <=> L-Histidinal. L-Histidinol + NAD+ <=> L-Histidinal + NADH + H+ (R03012, EC 1.1.1.23). Catalysed by histidinol dehydrogenase: hisD (P7228_00745).
(10) L-Histidinal <=> L-Histidine. L-Histidinal + H2O + NAD+ <=> L-Histidine + NADH + H+ (R01163, EC 1.1.1.23). Catalysed by histidinol dehydrogenase: hisD.

Reaction sequence 3 (genes listed for only part of it):
(1) Phosphoenolpyruvate + D-Erythrose 4-phosphate <=> 2-Dehydro-3-deoxy-D-arabino-heptonate 7-phosphate. Reaction R01826.
(2) 2-Dehydro-3-deoxy-D-arabino-heptonate 7-phosphate <=> 3-Dehydroquinate. 2-Dehydro-3-deoxy-D-arabino-heptonate 7-phosphate <=> 3-Dehydroquinate + Orthophosphate (R03083, EC 4.2.3.4). Catalysed by 3-dehydroquinate synthase: aroB (P7228_14945).
(3) 3-Dehydroquinate <=> 3-Dehydroshikimate. Reaction R03084.
(4) 3-Dehydroshikimate <=> Shikimate. Shikimate + NADP+ <=> 3-Dehydroshikimate + NADPH + H+ (R02413, EC 1.1.1.25). Catalysed by shikimate dehydrogenase: aroE (P7228_06185).
(5) Shikimate <=> Shikimate 3-phosphate. Reaction R02412.
(6) Shikimate 3-phosphate <=> 5-O-(1-Carboxyvinyl)-3-phosphoshikimate. Phosphoenolpyruvate + Shikimate 3-phosphate <=> Orthophosphate + 5-O-(1-Carboxyvinyl)-3-phosphoshikimate (R03460, EC 2.5.1.19). Catalysed by 3-phosphoshikimate 1-carboxyvinyltransferase: aroA (P7228_12330).
(7) 5-O-(1-Carboxyvinyl)-3-phosphoshikimate <=> Chorismate. 5-O-(1-Carboxyvinyl)-3-phosphoshikimate <=> Chorismate + Orthophosphate (R01714, EC 4.2.3.5). Catalysed by chorismate synthase: aroC (P7228_08545).

Reaction sequence 4 (genes listed for only part of it):
(1) Chorismate <=> Anthranilate. Chorismate + Ammonia <=> Anthranilate + Pyruvate + H2O (R00985, EC 4.1.3.27). Catalysed by anthranilate synthase component I: trpE (P7228_14160). Alternatively: Chorismate + L-Glutamine <=> Anthranilate + Pyruvate + L-Glutamate (R00986, EC 4.1.3.27). Catalysed by anthranilate synthase component I: trpE.
(2) Anthranilate <=> N-(5-Phospho-D-ribosyl)anthranilate. Reaction R01073.
(3) N-(5-Phospho-D-ribosyl)anthranilate <=> 1-(2-Carboxyphenylamino)-1-deoxy-D-ribulose 5-phosphate. Reaction R03509.
(4) 1-(2-Carboxyphenylamino)-1-deoxy-D-ribulose 5-phosphate <=> Indoleglycerol phosphate. 1-(2-Carboxyphenylamino)-1-deoxy-D-ribulose 5-phosphate <=> Indoleglycerol phosphate + CO2 + H2O (R03508, EC 4.1.1.48). Catalysed by indole-3-glycerol phosphate synthase: trpC (P7228_14185).
(5) Indoleglycerol phosphate <=> L-Tryptophan. L-Serine + Indoleglycerol phosphate <=> L-Tryptophan + D-Glyceraldehyde 3-phosphate + H2O (R02722, EC 4.2.1.20). Catalysed by tryptophan synthase alpha chain: trpA (P7228_12215).

Reaction sequence 5:
(1) 3-Methyl-2-oxobutanoic acid + Acetyl-CoA <=> alpha-Isopropylmalate. alpha-Isopropylmalate + CoA <=> Acetyl-CoA + 3-Methyl-2-oxobutanoic acid + H2O (R01213, EC 2.3.3.13). Catalysed by 2-isopropylmalate synthase: leuA (P7228_13185).
(2) alpha-Isopropylmalate <=> (2R,3S)-3-Isopropylmalate. alpha-Isopropylmalate <=> 2-Isopropylmaleate + H2O (R03968, EC 4.2.1.33). Catalysed by 3-isopropylmalate/(R)-2-methylmalate dehydratase small subunit: leuD (P7228_01940), leuD (P7228_10105). Then: (2R,3S)-3-Isopropylmalate <=> 2-Isopropylmaleate + H2O (R04001, EC 4.2.1.33). Catalysed by 3-isopropylmalate/(R)-2-methylmalate dehydratase small subunit: leuD.
(3) (2R,3S)-3-Isopropylmalate => 4-Methyl-2-oxopentanoate. (2R,3S)-3-Isopropylmalate + NAD+ <=> (2S)-2-Isopropyl-3-oxosuccinate + NADH + H+ (R04426, EC 1.1.1.85). Catalysed by 3-isopropylmalate dehydrogenase: leuB (P7228_11410). Then: 4-Methyl-2-oxopentanoate + CO2 <=> (2S)-2-Isopropyl-3-oxosuccinate (R01652). Non-enzymatic.

Reaction sequence 6:
(1) D-Glucose 1-phosphate <=> dTDP-glucose. dTTP + D-Glucose 1-phosphate <=> Diphosphate + dTDP-glucose (R02328, EC 2.7.7.24). Catalysed by glucose-1-phosphate thymidylyltransferase: rfbA (P7228_06665).
(2) dTDP-glucose <=> dTDP-4-oxo-6-deoxy-D-glucose. dTDP-glucose <=> dTDP-4-oxo-6-deoxy-D-glucose + H2O (R06513, EC 4.2.1.46). Catalysed by dTDP-glucose 4,6-dehydratase: rfbB (P7228_06675).
(3) dTDP-4-oxo-6-deoxy-D-glucose <=> dTDP-4-dehydro-beta-L-rhamnose (R06514, EC 5.1.3.13). Catalysed by dTDP-4-dehydrorhamnose 3,5-epimerase: rfbC (P7228_06670).
(4) dTDP-4-dehydro-beta-L-rhamnose <=> dTDP-L-rhamnose. dTDP-L-rhamnose + NADP+ <=> dTDP-4-dehydro-beta-L-rhamnose + NADPH + H+ (R02777, EC 1.1.1.133). Catalysed by dTDP-4-dehydrorhamnose reductase: rfbD (P7228_06680).

Reaction sequence 7 (genes listed for only part of it):
(1) Acetyl-CoA + Oxaloacetate <=> Citrate. Reaction R00351.
(2) Citrate <=> cis-Aconitate. Citrate <=> cis-Aconitate + H2O (R01325, EC 4.2.1.3). Catalysed by aconitate hydratase A / 2-methylisocitrate dehydratase: acnA (P7228_08595).
(3) cis-Aconitate <=> Isocitrate. Isocitrate <=> cis-Aconitate + H2O (R01900, EC 4.2.1.3). Catalysed by aconitate hydratase A / 2-methylisocitrate dehydratase: acnA.
(4) Isocitrate <=> Glyoxylate. Reaction R00479.
(5) Acetyl-CoA + Glyoxylate => (S)-Malate. Reaction R00472 or R00473 then R10612.
(6) (S)-Malate <=> Oxaloacetate. (S)-Malate + NAD+ <=> Oxaloacetate + NADH + H+ (R00342, EC 1.1.1.37). Catalysed by malate dehydrogenase: mdh (P7228_11875).

Reaction sequence 8 (genes listed for only part of it):
(1) Lycopene <=> gamma-Carotene (R05341, EC 5.5.1.19). Catalysed by lycopene beta-cyclase: crtY (P7228_09425).
(2) gamma-Carotene <=> beta-Carotene (R03824, EC 5.5.1.19). Catalysed by lycopene beta-cyclase: crtY.
(3) beta-Carotene <=> beta-Cryptoxanthin. Reaction R07558.
(4) beta-Cryptoxanthin <=> Zeaxanthin. Reaction R07559.

Reaction sequence 9 (genes listed for only part of it):
(1) L-Glutamate <=> L-Glutamyl-tRNA(Glu). tRNA(Glu) + L-Glutamate + ATP <=> L-Glutamyl-tRNA(Glu) + Diphosphate + AMP (R05578, EC 6.1.1.17). Catalysed by glutamyl-tRNA synthetase: gltX (P7228_07675), gltX (P7228_14210).
(2) L-Glutamyl-tRNA(Glu) <=> (S)-4-Amino-5-oxopentanoate. Reaction R04109.
(3) (S)-4-Amino-5-oxopentanoate <=> 5-Aminolevulinate. Reaction R02272.
(4) 5-Aminolevulinate <=> Porphobilinogen. 2 5-Aminolevulinate <=> Porphobilinogen + 2 H2O (R00036, EC 4.2.1.24). Catalysed by porphobilinogen synthase: hemB (P7228_06350).
(5) Porphobilinogen <=> Hydroxymethylbilane. 4 Porphobilinogen + H2O <=> Hydroxymethylbilane + 4 Ammonia (R00084, EC 2.5.1.61). Catalysed by hydroxymethylbilane synthase: hemC (P7228_10575).
(6) Hydroxymethylbilane <=> Uroporphyrinogen III. Reaction R03165.
(7) Uroporphyrinogen III <=> Coproporphyrinogen III. Uroporphyrinogen III <=> Coproporphyrinogen III + 4 CO2 (R03197, EC 4.1.1.37). Catalysed by uroporphyrinogen decarboxylase: hemE (P7228_06200).
(8) Coproporphyrinogen III <=> Protoporphyrinogen IX. Coproporphyrinogen III + Oxygen <=> Protoporphyrinogen IX + 2 CO2 + 2 H2O (R03220, EC 1.3.3.3). Catalysed by coproporphyrinogen III oxidase: hemF (P7228_01375).
(9) Protoporphyrinogen IX => Protoporphyrin. Reaction R03222 or R09489 or R12605.
(10) Protoporphyrin <=> Heme. Protoporphyrin + Fe2+ <=> Heme + 2 H+ (R00310, EC 4.98.1.1). Catalysed by protoporphyrin/coproporphyrin ferrochelatase: hemH (P7228_04380).

Reaction sequence 10 (genes listed for only part of it):
(1) L-Aspartate <=> 4-Phospho-L-aspartate. Reaction R00480.
(2) 4-Phospho-L-aspartate <=> L-Aspartate 4-semialdehyde. Reaction R02291.
(3) L-Aspartate 4-semialdehyde <=> (2S,4S)-4-Hydroxy-2,3,4,5-tetrahydrodipicolinate. L-Aspartate 4-semialdehyde + Pyruvate <=> (2S,4S)-4-Hydroxy-2,3,4,5-tetrahydrodipicolinate + H2O (R10147, EC 4.3.3.7). Catalysed by 4-hydroxy-tetrahydrodipicolinate synthase: dapA (P7228_12070).
(4) (2S,4S)-4-Hydroxy-2,3,4,5-tetrahydrodipicolinate <=> 2,3,4,5-Tetrahydrodipicolinate. 2,3,4,5-Tetrahydrodipicolinate + NAD+ + H2O <=> (2S,4S)-4-Hydroxy-2,3,4,5-tetrahydrodipicolinate + NADH + H+ (R04198, EC 1.17.1.8). Catalysed by 4-hydroxy-tetrahydrodipicolinate reductase: dapB (P7228_08390). Alternatively: 2,3,4,5-Tetrahydrodipicolinate + NADP+ + H2O <=> (2S,4S)-4-Hydroxy-2,3,4,5-tetrahydrodipicolinate + NADPH + H+ (R04199, EC 1.17.1.8). Catalysed by 4-hydroxy-tetrahydrodipicolinate reductase: dapB.
(5) 2,3,4,5-Tetrahydrodipicolinate <=> LL-2,6-Diaminoheptanedioate. Reaction R07613.
(6) LL-2,6-Diaminoheptanedioate <=> meso-2,6-Diaminoheptanedioate (R02735, EC 5.1.1.7). Catalysed by diaminopimelate epimerase: dapF (P7228_15910).
(7) meso-2,6-Diaminoheptanedioate <=> L-Lysine. meso-2,6-Diaminoheptanedioate <=> L-Lysine + CO2 (R00451, EC 4.1.1.20). Catalysed by diaminopimelate decarboxylase: lysA (P7228_02410).

Reaction sequence 11 (genes listed for only part of it):
(1) D-Glyceraldehyde 3-phosphate + Pyruvate <=> 1-Deoxy-D-xylulose 5-phosphate. Pyruvate + D-Glyceraldehyde 3-phosphate <=> 1-Deoxy-D-xylulose 5-phosphate + CO2 (R05636, EC 2.2.1.7). Catalysed by 1-deoxy-D-xylulose-5-phosphate synthase: dxs (P7228_05610).
(2) 1-Deoxy-D-xylulose 5-phosphate <=> 2-C-Methyl-D-erythritol 4-phosphate. 2-C-Methyl-D-erythritol 4-phosphate + NADP+ <=> 1-Deoxy-D-xylulose 5-phosphate + NADPH + H+ (R05688, EC 1.1.1.267). Catalysed by 1-deoxy-D-xylulose-5-phosphate reductoisomerase: dxr (P7228_16020).
(3) 2-C-Methyl-D-erythritol 4-phosphate <=> 4-(Cytidine 5'-diphospho)-2-C-methyl-D-erythritol. Reaction R05633.
(4) 4-(Cytidine 5'-diphospho)-2-C-methyl-D-erythritol <=> 2-Phospho-4-(cytidine 5'-diphospho)-2-C-methyl-D-erythritol. Reaction R05634.
(5) 2-Phospho-4-(cytidine 5'-diphospho)-2-C-methyl-D-erythritol <=> 2-C-Methyl-D-erythritol 2,4-cyclodiphosphate. Reaction R05637.
(6) 2-C-Methyl-D-erythritol 2,4-cyclodiphosphate <=> 1-Hydroxy-2-methyl-2-butenyl 4-diphosphate. 2-C-Methyl-D-erythritol 2,4-cyclodiphosphate + 2 Reduced ferredoxin <=> 1-Hydroxy-2-methyl-2-butenyl 4-diphosphate + H2O + 2 Oxidized ferredoxin (R08689, EC 1.17.7.1). Catalysed by (E)-4-hydroxy-3-methylbut-2-enyl-diphosphate synthase: ispG (P7228_08645). Alternatively: 1-Hydroxy-2-methyl-2-butenyl 4-diphosphate + H2O + Oxidized flavodoxin <=> 2-C-Methyl-D-erythritol 2,4-cyclodiphosphate + Reduced flavodoxin (R10859, EC 1.17.7.3). Catalysed by (E)-4-hydroxy-3-methylbut-2-enyl-diphosphate synthase: ispG.
(7) 1-Hydroxy-2-methyl-2-butenyl 4-diphosphate <=> Isopentenyl diphosphate. 1-Hydroxy-2-methyl-2-butenyl 4-diphosphate + 2 Reduced ferredoxin + 2 H+ <=> Isopentenyl diphosphate + 2 Oxidized ferredoxin + H2O (R05884, EC 1.17.7.4). Catalysed by 4-hydroxy-3-methylbut-2-en-1-yl diphosphate reductase: ispH (P7228_02930).
(8) Isopentenyl diphosphate <=> Dimethylallyl diphosphate. Reaction R01123.

Reaction sequence 12 (genes listed for only part of it):
(1) Ammonia <=> L-Glutamine. ATP + L-Glutamate + Ammonia <=> ADP + Orthophosphate + L-Glutamine (R00253, EC 6.3.1.2). Catalysed by glutamine synthetase: glnA (P7228_02820).
(2) L-Glutamine <=> Carbamoyl phosphate. 2 ATP + L-Glutamine + HCO3- + H2O <=> 2 ADP + Orthophosphate + L-Glutamate + Carbamoyl phosphate (R00575, EC 6.3.5.5). Catalysed by carbamoyl-phosphate synthase large subunit: carB (P7228_13410); carbamoyl-phosphate synthase small subunit: carA (P7228_13400).
(3) Carbamoyl phosphate <=> L-Citrulline. Carbamoyl phosphate + L-Ornithine <=> Orthophosphate + L-Citrulline (R01398, EC 2.1.3.3). Catalysed by ornithine carbamoyltransferase: argF (P7228_07115).
(4) L-Citrulline <=> N-(L-Arginino)succinate. Reaction R01954.
(5) N-(L-Arginino)succinate <=> L-Arginine. N-(L-Arginino)succinate <=> Fumarate + L-Arginine (R01086, EC 4.3.2.1). Catalysed by argininosuccinate lyase: argH (P7228_02400).
(6) L-Arginine <=> CO2 + Ammonia. Reaction R13308.

Reaction sequence 13 (genes listed for only part of it):
(1) L-Valine <=> 3-Methyl-2-oxobutanoic acid. Reaction R01214 (P7228_11380), as in step 5 of reaction sequence 1.
(2) 3-Methyl-2-oxobutanoic acid <=> 2-Dehydropantoate. 5,10-Methylenetetrahydrofolate + 3-Methyl-2-oxobutanoic acid + H2O <=> Tetrahydrofolate + 2-Dehydropantoate (R01226, EC 2.1.2.11). Catalysed by 3-methyl-2-oxobutanoate hydroxymethyltransferase: panB (P7228_13040).
(3) 2-Dehydropantoate <=> (R)-Pantoate. Reaction R02472.
(4) New starting compound: L-Aspartate <=> beta-Alanine. Reaction R00489.
(5) (R)-Pantoate + beta-Alanine <=> Pantothenate. ATP + (R)-Pantoate + beta-Alanine <=> AMP + Diphosphate + Pantothenate (R02473, EC 6.3.2.1). Catalysed by pantoate--beta-alanine ligase: panC (P7228_06885).

Further reactions:
* 3-Oxo-OPC8-CoA <=> OPC6-CoA. OPC6-CoA + Acetyl-CoA <=> CoA + 3-Oxo-OPC8-CoA (R07891, EC 2.3.1.16). Catalysed by acetyl-CoA acyltransferase: P7228_05280.
* 3-Oxo-OPC6-CoA <=> OPC4-CoA. OPC4-CoA + Acetyl-CoA <=> CoA + 3-Oxo-OPC6-CoA (R07895, EC 2.3.1.16). Catalysed by acetyl-CoA acyltransferase: P7228_05280.
* 3-Oxo-OPC4-CoA <=> (+)-7-Isojasmonic acid CoA. (+)-7-Isojasmonic acid CoA + Acetyl-CoA <=> CoA + 3-Oxo-OPC4-CoA (R07899, EC 2.3.1.16). Catalysed by acetyl-CoA acyltransferase: P7228_05280.
* Acetyl-CoA <=> Acetoacetyl-CoA. 2 Acetyl-CoA <=> CoA + Acetoacetyl-CoA (R00238, EC 2.3.1.16). Catalysed by acetyl-CoA acyltransferase: P7228_05280.
* 1,4-Dihydroxy-2-naphthoyl-CoA <=> 1,4-Dihydroxy-2-naphthoate. 1,4-Dihydroxy-2-naphthoyl-CoA + H2O <=> 1,4-Dihydroxy-2-naphthoate + CoA (R07262, EC 3.1.2.28). Catalysed by 1,4-dihydroxy-2-naphthoyl-CoA hydrolase: P7228_09455.
* Glycine <=> L-Serine. 5,10-Methylenetetrahydrofolate + Glycine + H2O <=> Tetrahydrofolate + L-Serine (R00945, EC 2.1.2.1). Catalysed by glycine hydroxymethyltransferase: glyA (P7228_13370).
* Glycine <=> Ammonia. Glycine + Tetrahydrofolate + NAD+ <=> 5,10-Methylenetetrahydrofolate + Ammonia + CO2 + NADH + H+ (R01221, EC 1.4.1.27). Catalysed by glycine cleavage system P protein (glycine dehydrogenase) subunit 1: gcvPA (P7228_09220); dihydrolipoyl dehydrogenase: lpdA (P7228_11845), lpdA (P7228_13865); glycine cleavage system T protein (aminomethyltransferase): gcvT (P7228_09210); glycine cleavage system H protein: gcvH (P7228_09215).
* GTP <=> 2,5-Diamino-6-(5-phospho-D-ribosylamino)pyrimidin-4(3H)-one. GTP + 4 H2O <=> Formate + 2,5-Diamino-6-(5-phospho-D-ribosylamino)pyrimidin-4(3H)-one + 2 Orthophosphate (R00425, EC 3.5.4.25). Catalysed by GTP cyclohydrolase II: ribA (P7228_05185); 3,4-dihydroxy 2-butanone 4-phosphate synthase / GTP cyclohydrolase II: ribB (P7228_13470).
* 2,5-Diamino-6-(5-phospho-D-ribosylamino)pyrimidin-4(3H)-one <=> 5-Amino-6-(5'-phosphoribosylamino)uracil. 2,5-Diamino-6-(5-phospho-D-ribosylamino)pyrimidin-4(3H)-one + H2O <=> 5-Amino-6-(5'-phosphoribosylamino)uracil + Ammonia (R03459, EC 3.5.4.26). Catalysed by diaminohydroxyphosphoribosylaminopyrimidine deaminase / 5-amino-6-(5-phosphoribosylamino)uracil reductase: ribD (P7228_03880).
* 5-Amino-6-(5'-phosphoribosylamino)uracil <=> 5-Amino-6-(5'-phospho-D-ribitylamino)uracil. 5-Amino-6-(5'-phospho-D-ribitylamino)uracil + NADP+ <=> 5-Amino-6-(5'-phosphoribosylamino)uracil + NADPH + H+ (R03458, EC 1.1.1.193). Catalysed by diaminohydroxyphosphoribosylaminopyrimidine deaminase / 5-amino-6-(5-phosphoribosylamino)uracil reductase: ribD.
* D-Ribulose 5-phosphate <=> L-3,4-Dihydroxybutan-2-one 4-phosphate. D-Ribulose 5-phosphate <=> L-3,4-Dihydroxybutan-2-one 4-phosphate + Formate (R07281, EC 4.1.99.12). Catalysed by 3,4-dihydroxy 2-butanone 4-phosphate synthase / GTP cyclohydrolase II: ribB.
* 5-Amino-6-(1-D-ribitylamino)uracil + L-3,4-Dihydroxybutan-2-one 4-phosphate <=> 6,7-Dimethyl-8-(D-ribityl)lumazine. 5-Amino-6-(1-D-ribitylamino)uracil + L-3,4-Dihydroxybutan-2-one 4-phosphate <=> 6,7-Dimethyl-8-(D-ribityl)lumazine + 2 H2O + Orthophosphate (R04457, EC 2.5.1.78). Catalysed by 6,7-dimethyl-8-ribityllumazine synthase: ribH (P7228_13465).
* 4-Hydroxybenzoate + all-trans-Polyprenyl diphosphate <=> 4-Hydroxy-3-polyprenylbenzoate. all-trans-Polyprenyl diphosphate + 4-Hydroxybenzoate <=> 4-Hydroxy-3-polyprenylbenzoate + Diphosphate (R05000, EC 2.5.1.39). Catalysed by 4-hydroxybenzoate polyprenyltransferase: ubiA (P7228_00370).
* 2-Polyprenyl-6-hydroxyphenol <=> 2-Polyprenyl-6-methoxyphenol. 2-Polyprenyl-6-hydroxyphenol + S-Adenosyl-L-methionine <=> 2-Polyprenyl-6-methoxyphenol + S-Adenosyl-L-homocysteine (R08769, EC 2.1.1.222). Catalysed by 2-polyprenyl-6-hydroxyphenyl methylase / 3-demethylubiquinone-9 3-methyltransferase: ubiG (P7228_07755).
* 3-Demethylubiquinol <=> Ubiquinol. S-Adenosyl-L-methionine + 3-Demethylubiquinol <=> S-Adenosyl-L-homocysteine + Ubiquinol (R12657, EC 2.1.1.64). Catalysed by 2-polyprenyl-6-hydroxyphenyl methylase / 3-demethylubiquinone-9 3-methyltransferase: ubiG.
* Glycine <=> 5-Aminolevulinate. Succinyl-CoA + Glycine <=> 5-Aminolevulinate + CoA + CO2 (R00830, EC 2.3.1.37). Catalysed by 5-aminolevulinate synthase: hemA (P7228_15115).
* Uroporphyrinogen III <=> Precorrin 2. 2 S-Adenosyl-L-methionine + Uroporphyrinogen III <=> 2 S-Adenosyl-L-homocysteine + Precorrin 2 (R03194, EC 2.1.1.107). Catalysed by uroporphyrin-III C-methyltransferase: cobA (P7228_02565).
* Indoleglycerol phosphate <=> Indole. Indoleglycerol phosphate <=> Indole + D-Glyceraldehyde 3-phosphate (R02340, EC 4.2.1.20). Catalysed by tryptophan synthase alpha chain: trpA.
* L-Methionine <=> S-Adenosyl-L-methionine. Orthophosphate + Diphosphate + S-Adenosyl-L-methionine <=> ATP + L-Methionine + H2O (R00177, EC 2.5.1.6). Catalysed by S-adenosylmethionine synthetase: metK (P7228_07490).
* L-Tryptophan <=> Tryptamine. L-Tryptophan <=> Tryptamine + CO2 (R00685, EC 4.1.1.105, 4.1.1.28). Catalysed by aromatic-L-amino-acid/L-tryptophan decarboxylase: P7228_06890.

Name of this pathway: Biosynthesis of secondary metabolites - Altererythrobacter arenosus
KEGG pathway altc01110
Class: Pathway map
